Chlorocyclohexane and chlorobenzene degradation in Archaeoglobus veneficus (strain DSM 11195 / SNP6)
Subsystem of Path2Models BMID000000141381, a genome-scale metabolic model of Archaeoglobus veneficus (strain DSM 11195 / SNP6). It holds 1 reaction and 1 gene.
The model assigns no subsystems; reactions are grouped by the KEGG pathway of their KEGG reaction, so a group may be only a fragment of its pathway. Arrows are two-way because the pipeline did not curate directions.

1. Chloroacetic acid halidohydrolase (MNXR9912_i), EC 3.8.1.10, 3.8.1.2, 3.8.1.3, 3.8.1.9
   H(+) + glycolate + Cl(-) <-> chloroacetate + H2O  (intracellular)
   Genes: MetaCyc_GHD5_2159_MONOMER